One subsystem of Lactobacillus iners LactinV 03V1-b (Tjmoutinho/Lactobacillus), a genome-scale metabolic model of Lactobacillus iners: 3 reactions and 5 genes.
The model file names no subsystems; reactions are grouped by the subsystem or pathway that their identifiers have in BiGG, VMH, KEGG or MetaCyc, so a group may be only a fragment of its pathway.

1. L-cysteinylglycine dipeptidase, EC 3.4.11.1, 3.4.11.2, 3.4.11.23
   H2O + Cys-Gly <=> Glycine + L-Cysteine  (cytosol)
   Genes: 879298_._3_._peg_._595 or (879298_._3_._peg_._575 or 879298_._3_._peg_._576)

2. glutathione gamma-glutamylaminopeptidase, EC 2.3.2.2, 3.4.19.13
   L-Glutamate + Cys-Gly => H2O + GSH  (cytosol)

3. Thiosulfate:thiol sulfurtransferase, EC 2.8.1.3
   2 GSH + H2S2O3 <=> H+ + Sulfite + Oxidized glutathione + H2S  (cytosol)
   Genes: 879298_._3_._peg_._725 or 879298_._3_._peg_._726

Subsystem: Glutathione metabolism